Reactions with no subsystem in Chlorobium phaeovibrioides DSM 265 (part 1 of 2)
Subsystem of KBase model GCF_000016085.1, a genome-scale metabolic model of Chlorobium phaeovibrioides DSM 265. It holds 201 reactions and 150 genes.

1. FACOAL160(ISO) (rxn05250_c0), EC 6.2.1.3
   ATP + CoA + fa6 -> PPi + AMP + fa6coa  (cytosol)
   Genes: CVIB_RS04790

2. isohexadecanoyl-1-acylglycerol-3-phosphate O-acyltransferase (rxn10219_c0), EC 2.3.1.51
   fa6coa + 1-isohexadecanoyl-sn-glycerol 3-phosphate -> CoA + H+ + 1,2-diisohexadecanoyl-sn-glycerol 3-phosphate  (cytosol)
   Genes: CVIB_RS08425 and CVIB_RS05145

3. isohexadecanoyl-phosphatidate cytidylyltransferase (rxn10225_c0), EC 2.7.7.41
   CTP + 1,2-diisohexadecanoyl-sn-glycerol 3-phosphate <-> PPi + H+ + CDP-1,2-diisohexadecanoylglycerol  (cytosol)
   Genes: CVIB_RS03570

4. isohexadecanoyl-CDPdiacylglycerol-serine O-phosphatidyltransferase (rxn10231_c0), EC 2.7.8.8
   L-Serine + CDP-1,2-diisohexadecanoylglycerol -> CMP + 2 H+ + Diisohexadecanoylphosphatidylserine  (cytosol)
   Genes: CVIB_RS03735

5. isohexadecanoyl-phosphatidylserine decarboxylase (rxn10237_c0), EC 4.1.1.65
   2 H+ + Diisohexadecanoylphosphatidylserine <-> CO2 + Diisohexadecanoylphosphatidylethanolamine  (cytosol)
   Genes: CVIB_RS07230

6. isohexadecanoyl-CDPdiacylglycerol:sn-glycerol-3-phosphate 3-phosphatidyltransferase (rxn10264_c0), EC 2.7.8.5
   Glycerol-3-phosphate + CDP-1,2-diisohexadecanoylglycerol <-> CMP + Diisohexadecanoylphosphatidylglycerophosphate  (cytosol)
   Genes: CVIB_RS07380 and CVIB_RS02545

7. isohexadecanoyl-Phosphatidylglycerophosphate phosphohydrolase (rxn10270_c0), EC 3.1.3.27
   H2O + Diisohexadecanoylphosphatidylglycerophosphate -> Phosphate + H+ + Diisohexadecanoylphosphatidylglycerol  (cytosol)
   Genes: CVIB_RS02550 or CVIB_RS02635

8. isohexadecanoyl-glycerol-3-phosphate O-acyltransferase (rxn10210_c0), EC 2.3.1.15
   Glycerol-3-phosphate + fa6coa -> CoA + 1-isohexadecanoyl-sn-glycerol 3-phosphate  (cytosol)
   Genes: CVIB_RS01055 and CVIB_RS08775

9. 14-methyl-pentadecanoyl-ACP:[acyl-carrier-protein] transferase (rxn05456_c0), EC 2.3.1.0
   CoA + 2 H+ + 14-methyl-pentadecanoyl-ACP <-> fa6coa + ACP  (cytosol)
   Genes: CVIB_RS01045

10. [Acyl-carrier-protein] acetyltransferase (rxn05457_c0)
   CoA + Myristoyl-ACP <-> Myristoyl-CoA + ACP  (cytosol)
   Genes: CVIB_RS01045

11. myristoyl-glycerol-3-phosphate O-acyltransferase (rxn10203_c0), EC 2.3.1.15
   Glycerol-3-phosphate + Myristoyl-CoA -> CoA + 1-tetradecanoyl-sn-glycerol 3-phosphate  (cytosol)
   Genes: CVIB_RS01055 and CVIB_RS08775

12. myristoyl-1-acylglycerol-3-phosphate O-acyltransferase (rxn10212_c0), EC 2.3.1.51
   H+ + Myristoyl-CoA + 1-tetradecanoyl-sn-glycerol 3-phosphate -> CoA + 1,2-ditetradecanoyl-sn-glycerol 3-phosphate  (cytosol)
   Genes: CVIB_RS08425 and CVIB_RS05145

13. stearyl-ACP:[acyl-carrier-protein] transferase (rxn05459_c0), EC 2.3.1.3
   CoA + H+ + Octodecanoyl-ACP <-> strcoa + ACP  (cytosol)
   Genes: CVIB_RS01045

14. stearoyl-1-acylglycerol-3-phosphate O-acyltransferase (rxn10213_c0), EC 2.3.1.51
   H+ + strcoa + 1-octadecanoyl-sn-glycerol 3-phosphate -> CoA + 1,2-dioctadecanoyl-sn-glycerol 3-phosphate  (cytosol)
   Genes: CVIB_RS08425 and CVIB_RS05145

15. 13-methyl-tetra-decanoyl-ACP:[acyl-carrier-protein] transferase (rxn05453_c0), EC 2.3.1.0
   CoA + 2 H+ + 13-methyl-tetra-decanoyl-ACP <-> fa3coa + ACP  (cytosol)
   Genes: CVIB_RS01045

16. isopentadecanoyl-glycerol-3-phosphate O-acyltransferase (rxn10208_c0), EC 2.3.1.15
   Glycerol-3-phosphate + fa3coa -> CoA + 1-isopentadecanoyl-sn-glycerol 3-phosphate  (cytosol)
   Genes: CVIB_RS01055 and CVIB_RS08775

17. isopentadecanoyl-1-acylglycerol-3-phosphate O-acyltransferase (rxn10217_c0), EC 2.3.1.51
   fa3coa + 1-isopentadecanoyl-sn-glycerol 3-phosphate -> CoA + H+ + 1,2-diisopentadecanoyl-sn-glycerol 3-phosphate  (cytosol)
   Genes: CVIB_RS08425 and CVIB_RS05145

18. isopentadecanoyl-phosphatidate cytidylyltransferase (rxn10223_c0), EC 2.7.7.41
   CTP + 1,2-diisopentadecanoyl-sn-glycerol 3-phosphate <-> PPi + H+ + CDP-1,2-diisopentadecanoylglycerol  (cytosol)
   Genes: CVIB_RS03570

19. isopentadecanoyl-CDPdiacylglycerol:sn-glycerol-3-phosphate 3-phosphatidyltransferase (rxn10262_c0), EC 2.7.8.5
   Glycerol-3-phosphate + CDP-1,2-diisopentadecanoylglycerol <-> CMP + Diisopentadecanoylphosphatidylglycerophosphate  (cytosol)
   Genes: CVIB_RS07380 and CVIB_RS02545

20. isopentadecanoyl-Phosphatidylglycerophosphate phosphohydrolase (rxn10268_c0), EC 3.1.3.27
   H2O + Diisopentadecanoylphosphatidylglycerophosphate -> Phosphate + H+ + Diisopentadecanoylphosphatidylglycerol  (cytosol)
   Genes: CVIB_RS02550 or CVIB_RS02635

21. isopentadecanoyl-CDPdiacylglycerol-serine O-phosphatidyltransferase (rxn10229_c0), EC 2.7.8.8
   L-Serine + CDP-1,2-diisopentadecanoylglycerol -> CMP + 2 H+ + Diisopentadecanoylphosphatidylserine  (cytosol)
   Genes: CVIB_RS03735

22. isopentadecanoyl-phosphatidylserine decarboxylase (rxn10235_c0), EC 4.1.1.65
   2 H+ + Diisopentadecanoylphosphatidylserine <-> CO2 + Diisopentadecanoylphosphatidylethanolamine  (cytosol)
   Genes: CVIB_RS07230

23. 2-methylbutanoyl-CoA:[acyl-carrier-protein] transferase (rxn05358_c0), EC 2.3.1.0
   2-Methylbutyryl-CoA + ACP <-> CoA + H+ + 2-methylbutyryl-ACP  (cytosol)
   Genes: CVIB_RS01045

24. 4-methyl-3-oxo-hexanoyl-ACP:malonyl-[acyl-carrier-protein] C-acyltransferase (decarboxylating) (rxn05359_c0), EC 2.3.1.0
   Malonyl-acyl-carrierprotein- + 2-methylbutyryl-ACP -> CO2 + ACP + 4-methyl-3-oxo-hexanoyl-ACP  (cytosol)
   Genes: CVIB_RS01030 and CVIB_RS01050

25. 2-methylpropionyl-CoA:[acyl-carrier-protein] transferase (rxn05408_c0), EC 2.3.1.0
   Isobutyryl-CoA + ACP <-> CoA + H+ + isobutyryl-ACP  (cytosol)
   Genes: CVIB_RS01045

26. 2-methylpropionyl-ACP:malonyl-[acyl-carrier-protein] C-acyltransferase (decarboxylating) (rxn05409_c0), EC 2.3.1.0
   Malonyl-acyl-carrierprotein- + isobutyryl-ACP -> CO2 + ACP + 4-methyl-3-oxo-pentanoyl-ACP  (cytosol)
   Genes: CVIB_RS01030 and CVIB_RS01050

27. 14-methyl-hexa-decanoyl-ACP:[acyl-carrier-protein] transferase (rxn05452_c0), EC 2.3.1.0
   CoA + 2 H+ + 14-methyl-hexa-decanoyl-ACP <-> fa12coa + ACP  (cytosol)
   Genes: CVIB_RS01045

28. anteisoheptadecanoyl-1-acylglycerol-3-phosphate O-acyltransferase (rxn10215_c0), EC 2.3.1.51
   fa12coa + 1-anteisoheptadecanoyl-sn-glycerol 3-phosphate -> CoA + H+ + 1,2-dianteisoheptadecanoyl-sn-glycerol 3-phosphate  (cytosol)
   Genes: CVIB_RS08425 and CVIB_RS05145

29. anteisoheptadecanoyl-phosphatidate cytidylyltransferase (rxn10221_c0), EC 2.7.7.41
   CTP + 1,2-dianteisoheptadecanoyl-sn-glycerol 3-phosphate <-> PPi + H+ + CDP-1,2-dianteisoheptadecanoylglycerol  (cytosol)
   Genes: CVIB_RS03570

30. anteisoheptadecanoyl-CDPdiacylglycerol-serine O-phosphatidyltransferase (rxn10227_c0), EC 2.7.8.8
   L-Serine + CDP-1,2-dianteisoheptadecanoylglycerol -> CMP + 2 H+ + Dianteisoheptadecanoylphosphatidylserine  (cytosol)
   Genes: CVIB_RS03735

31. anteisoheptadecanoyl-phosphatidylserine decarboxylase (rxn10233_c0), EC 4.1.1.65
   2 H+ + Dianteisoheptadecanoylphosphatidylserine <-> CO2 + Dianteisoheptadecanoylphosphatidylethanolamine  (cytosol)
   Genes: CVIB_RS07230

32. GramNegativeBiomass auto biomass (bio1_biomass)
   35.5403 H2O + 40.1102 ATP + 0.00309647 NAD + 0.00309647 NADP + 0.00309647 CoA + 0.00309647 FAD + 0.00309647 Pyridoxal phosphate + 0.00309647 S-Adenosyl-L-methionine + 0.219088 L-Glutamate + 0.00309647 Heme + 0.00309647 Mn2+ + 0.50987 Glycine + 0.00309647 Zn2+ + 0.427934 L-Alanine + 0.135407 GTP + 0.285438 L-Lysine + 0.200831 L-Aspartate + 0.00309647 GSH + 0.00309647 Sulfate + 0.246697 L-Arginine + 0.0841036 CTP + 0.219088 L-Glutamine + 0.179456 L-Serine + 0.00309647 TPP + 0.00309647 Cu2+ + 0.127801 L-Methionine + 0.0908319 UTP + 0.00309647 Ca2+ + 0.0472019 L-Tryptophan + 0.154519 L-Phenylalanine + 0.120677 L-Tyrosine + 0.0761465 L-Cysteine + 0.00309647 Tetrahydrofolate + 0.00309647 Cl- + 0.375389 L-Leucine + 0.015059 dATP + 0.00309647 Putrescine + 0.0792636 L-Histidine + 0.184355 L-Proline + 0.200831 L-Asparagine + 0.00309647 Co2+ + 0.352233 L-Valine + 0.211073 L-Threonine + 0.00309647 Calomide + 0.00309647 10-Formyltetrahydrofolate + 0.00309647 K+ + 0.00309647 Riboflavin + 0.0169814 dGTP + 0.00309647 Mg + 0.00309647 Spermidine + 0.241799 L-Isoleucine + 0.00309647 5-Methyltetrahydrofolate + 0.0169814 dCTP + 0.015059 TTP + 0.00309647 Siroheme + 0.0250106 Bactoprenyl diphosphate + 0.00309647 Fe2+ + 0.00309647 fe3 + 0.00309647 ACP + 0.00309647 2-Demethylmenaquinone 8 + 0.0250106 core oligosaccharide lipid A + 0.00309647 Menaquinone 8 + 0.010648 phosphatidylethanolamine dioctadecanoyl + 0.010648 Phosphatidylglycerol dioctadecanoyl + 0.00309647 Ubiquinone-8 + 0.0250106 Peptidoglycan polymer (n subunits) + 0.010648 Diisoheptadecanoylphosphatidylethanolamine + 0.010648 Dianteisoheptadecanoylphosphatidylethanolamine + 0.010648 Diisoheptadecanoylphosphatidylglycerol + 0.010648 Dianteisoheptadecanoylphosphatidylglycerol + 0.010648 Stearoylcardiolipin (B. subtilis) + 0.010648 Isoheptadecanoylcardiolipin (B. subtilis) + 0.010648 Anteisoheptadecanoylcardiolipin (B. subtilis) + Protein biosynthesis + DNA replication + RNA transcription -> 40 ADP + 39.9969 Phosphate + 0.484599 PPi + 40 H+ + 0.00309647 Dimethylbenzimidazole + 0.00309647 Cobinamide + Biomass + 0.00309647 apo-ACP + 0.0250106 Peptidoglycan polymer (n-1 subunits)  (cytosol)

33. Peptidoglycan subunit synthesis (rxn10199_c0)
   Undecaprenyl-diphospho-N-acetylmuramoyl--N-acetylglucosamine-L-ala-D-glu-meso-2-6-diaminopimeloyl-D-ala-D-ala + Peptidoglycan polymer (n-1 subunits) <-> Bactoprenyl diphosphate + Peptidoglycan polymer (n subunits)  (cytosol)
   Genes: CVIB_RS08190

34. anteisoheptadecanoyl-CDPdiacylglycerol:sn-glycerol-3-phosphate 3-phosphatidyltransferase (rxn10260_c0), EC 2.7.8.5
   Glycerol-3-phosphate + CDP-1,2-dianteisoheptadecanoylglycerol <-> CMP + Dianteisoheptadecanoylphosphatidylglycerophosphate  (cytosol)
   Genes: CVIB_RS07380 and CVIB_RS02545

35. anteisoheptadecanoyl-Phosphatidylglycerophosphate phosphohydrolase (rxn10266_c0), EC 3.1.3.27
   H2O + Dianteisoheptadecanoylphosphatidylglycerophosphate -> Phosphate + H+ + Dianteisoheptadecanoylphosphatidylglycerol  (cytosol)
   Genes: CVIB_RS02550 or CVIB_RS02635

36. anteisoheptadecanoyl-cardiolipin synthase (rxn10338_c0)
   2 Dianteisoheptadecanoylphosphatidylglycerol -> Glycerol + Anteisoheptadecanoylcardiolipin (B. subtilis)  (cytosol)

37. anteisoheptadecanoyl-glycerol-3-phosphate O-acyltransferase (rxn10206_c0), EC 2.3.1.15
   Glycerol-3-phosphate + fa12coa -> CoA + 1-anteisoheptadecanoyl-sn-glycerol 3-phosphate  (cytosol)
   Genes: CVIB_RS01055 and CVIB_RS08775

38. 12-methyl-tetra-decanoyl-ACP:[acyl-carrier-protein] transferase (rxn05451_c0), EC 2.3.1.0
   CoA + 2 H+ + 12-methyl-tetra-decanoyl-ACP <-> fa4coa + ACP  (cytosol)
   Genes: CVIB_RS01045

39. anteisopentadecanoyl-glycerol-3-phosphate O-acyltransferase (rxn10209_c0), EC 2.3.1.15
   Glycerol-3-phosphate + fa4coa -> CoA + 1-anteisopentadecanoyl-sn-glycerol 3-phosphate  (cytosol)
   Genes: CVIB_RS01055 and CVIB_RS08775

40. anteisopentadecanoyl-1-acylglycerol-3-phosphate O-acyltransferase (rxn10218_c0), EC 2.3.1.51
   fa4coa + 1-anteisopentadecanoyl-sn-glycerol 3-phosphate -> CoA + H+ + 1,2-dianteisopentadecanoyl-sn-glycerol 3-phosphate  (cytosol)
   Genes: CVIB_RS08425 and CVIB_RS05145

41. anteisopentadecanoyl-phosphatidate cytidylyltransferase (rxn10224_c0), EC 2.7.7.41
   CTP + 1,2-dianteisopentadecanoyl-sn-glycerol 3-phosphate <-> PPi + H+ + CDP-1,2-dianteisopentadecanoylglycerol  (cytosol)
   Genes: CVIB_RS03570

42. anteisopentadecanoyl-CDPdiacylglycerol-serine O-phosphatidyltransferase (rxn10230_c0), EC 2.7.8.8
   L-Serine + CDP-1,2-dianteisopentadecanoylglycerol -> CMP + 2 H+ + Dianteisopentadecanoylphosphatidylserine  (cytosol)
   Genes: CVIB_RS03735

43. anteisopentadecanoyl-phosphatidylserine decarboxylase (rxn10236_c0), EC 4.1.1.65
   2 H+ + Dianteisopentadecanoylphosphatidylserine <-> CO2 + Dianteisopentadecanoylphosphatidylethanolamine  (cytosol)
   Genes: CVIB_RS07230

44. anteisopentadecanoyl-CDPdiacylglycerol:sn-glycerol-3-phosphate 3-phosphatidyltransferase (rxn10263_c0), EC 2.7.8.5
   Glycerol-3-phosphate + CDP-1,2-dianteisopentadecanoylglycerol <-> CMP + Dianteisopentadecanoylphosphatidylglycerophosphate  (cytosol)
   Genes: CVIB_RS07380 and CVIB_RS02545

45. anteisopentadecanoyl-Phosphatidylglycerophosphate phosphohydrolase (rxn10269_c0), EC 3.1.3.27
   H2O + Dianteisopentadecanoylphosphatidylglycerophosphate -> Phosphate + H+ + Dianteisopentadecanoylphosphatidylglycerol  (cytosol)
   Genes: CVIB_RS02550 or CVIB_RS02635

46. 12-methyl-tridecanoyl-ACP:[acyl-carrier-protein] transferase (rxn05455_c0), EC 2.3.1.0
   CoA + 2 H+ + 12-methyl-tridecanoyl-ACP <-> fa1coa + ACP  (cytosol)
   Genes: CVIB_RS01045

47. isotetradecanoyl-1-acylglycerol-3-phosphate O-acyltransferase (rxn10216_c0), EC 2.3.1.51
   fa1coa + 1-isotetradecanoyl-sn-glycerol 3-phosphate -> CoA + H+ + 1,2-diisotetradecanoyl-sn-glycerol 3-phosphate  (cytosol)
   Genes: CVIB_RS08425 and CVIB_RS05145

48. isotetradecanoyl-phosphatidate cytidylyltransferase (rxn10222_c0), EC 2.7.7.41
   CTP + 1,2-diisotetradecanoyl-sn-glycerol 3-phosphate <-> PPi + H+ + CDP-1,2-diisotetradecanoylglycerol  (cytosol)
   Genes: CVIB_RS03570

49. isotetradecanoyl-CDPdiacylglycerol-serine O-phosphatidyltransferase (rxn10228_c0), EC 2.7.8.8
   L-Serine + CDP-1,2-diisotetradecanoylglycerol -> CMP + 2 H+ + Diisotetradecanoylphosphatidylserine  (cytosol)
   Genes: CVIB_RS03735

50. isotetradecanoyl-phosphatidylserine decarboxylase (rxn10234_c0), EC 4.1.1.65
   2 H+ + Diisotetradecanoylphosphatidylserine <-> CO2 + Diisotetradecanoylphosphatidylethanolamine  (cytosol)
   Genes: CVIB_RS07230

51. isotetradecanoyl-CDPdiacylglycerol:sn-glycerol-3-phosphate 3-phosphatidyltransferase (rxn10261_c0), EC 2.7.8.5
   Glycerol-3-phosphate + CDP-1,2-diisotetradecanoylglycerol <-> CMP + Diisotetradecanoylphosphatidylglycerophosphate  (cytosol)
   Genes: CVIB_RS07380 and CVIB_RS02545

52. isotetradecanoyl-Phosphatidylglycerophosphate phosphohydrolase (rxn10267_c0), EC 3.1.3.27
   H2O + Diisotetradecanoylphosphatidylglycerophosphate -> Phosphate + H+ + Diisotetradecanoylphosphatidylglycerol  (cytosol)
   Genes: CVIB_RS02550 or CVIB_RS02635

53. isotetradecanoyl-glycerol-3-phosphate O-acyltransferase (rxn10207_c0), EC 2.3.1.15
   Glycerol-3-phosphate + fa1coa -> CoA + 1-isotetradecanoyl-sn-glycerol 3-phosphate  (cytosol)
   Genes: CVIB_RS01055 and CVIB_RS08775

54. 15-methyl-hexa-decanoyl-ACP:[acyl-carrier-protein] transferase (rxn05454_c0), EC 2.3.1.0
   CoA + 2 H+ + 15-methyl-hexa-decanoyl-ACP <-> fa11coa + ACP  (cytosol)
   Genes: CVIB_RS01045

55. isoheptadecanoyl-glycerol-3-phosphate O-acyltransferase (rxn10205_c0), EC 2.3.1.15
   Glycerol-3-phosphate + fa11coa -> CoA + 1-isoheptadecanoyl-sn-glycerol 3-phosphate  (cytosol)
   Genes: CVIB_RS01055 and CVIB_RS08775

56. isoheptadecanoyl-1-acylglycerol-3-phosphate O-acyltransferase (rxn10214_c0), EC 2.3.1.51
   fa11coa + 1-isoheptadecanoyl-sn-glycerol 3-phosphate -> CoA + H+ + 1,2-diisoheptadecanoyl-sn-glycerol 3-phosphate  (cytosol)
   Genes: CVIB_RS08425 and CVIB_RS05145

57. isoheptadecanoyl-phosphatidate cytidylyltransferase (rxn10220_c0), EC 2.7.7.41
   CTP + 1,2-diisoheptadecanoyl-sn-glycerol 3-phosphate <-> PPi + H+ + CDP-1,2-diisoheptadecanoylglycerol  (cytosol)
   Genes: CVIB_RS03570

58. isoheptadecanoyl-CDPdiacylglycerol-serine O-phosphatidyltransferase (rxn10226_c0), EC 2.7.8.8
   L-Serine + CDP-1,2-diisoheptadecanoylglycerol -> CMP + 2 H+ + Diisoheptadecanoylphosphatidylserine  (cytosol)
   Genes: CVIB_RS03735

59. isoheptadecanoyl-phosphatidylserine decarboxylase (rxn10232_c0), EC 4.1.1.65
   2 H+ + Diisoheptadecanoylphosphatidylserine <-> CO2 + Diisoheptadecanoylphosphatidylethanolamine  (cytosol)
   Genes: CVIB_RS07230

60. isoheptadecanoyl-CDPdiacylglycerol:sn-glycerol-3-phosphate 3-phosphatidyltransferase (rxn10259_c0), EC 2.7.8.5
   Glycerol-3-phosphate + CDP-1,2-diisoheptadecanoylglycerol <-> CMP + Diisoheptadecanoylphosphatidylglycerophosphate  (cytosol)
   Genes: CVIB_RS07380 and CVIB_RS02545

61. isoheptadecanoyl-Phosphatidylglycerophosphate phosphohydrolase (rxn10265_c0), EC 3.1.3.27
   H2O + Diisoheptadecanoylphosphatidylglycerophosphate -> Phosphate + H+ + Diisoheptadecanoylphosphatidylglycerol  (cytosol)
   Genes: CVIB_RS02550 or CVIB_RS02635

62. isoheptadecanoyl-cardiolipin synthase (rxn10337_c0)
   2 Diisoheptadecanoylphosphatidylglycerol -> Glycerol + Isoheptadecanoylcardiolipin (B. subtilis)  (cytosol)

63. 3-methylbutanoyl-CoA:[acyl-carrier-protein] transferase (rxn05383_c0), EC 2.3.1.0
   Isovaleryl-CoA + ACP <-> CoA + H+ + isovaleryl-ACP  (cytosol)
   Genes: CVIB_RS01045

64. 3-methylbutanoyl-ACP:malonyl-[acyl-carrier-protein] C-acyltransferase (decarboxylating) (rxn05384_c0), EC 2.3.1.0
   Malonyl-acyl-carrierprotein- + isovaleryl-ACP -> CO2 + ACP + 5-methyl-3-oxo-hexanoyl-ACP  (cytosol)
   Genes: CVIB_RS01030 and CVIB_RS01050

65. 5-methyl-3-oxo-hexanoyl-ACP:NADP+ oxidoreductase (rxn05385_c0), EC 1.1.1.0
   NADPH + H+ + 5-methyl-3-oxo-hexanoyl-ACP <-> NADP + 5-methyl-3-hydroxy-hexanoyl-ACP  (cytosol)
   Genes: CVIB_RS01915 and CVIB_RS01040

66. 5-methyl-3-hydroxy-hexanoyl-ACP hydro-lyase (rxn05386_c0), EC 4.2.1.0
   5-methyl-3-hydroxy-hexanoyl-ACP -> H2O + 5-methyl-trans-hex-2-enoyl-ACP  (cytosol)

67. 5-methyl-trans-hex-2-enoyl-ACP:NAD+ oxidoreductase (A-specific) (rxn05439_c0), EC 1.3.1.0
   NADH + H+ + 5-methyl-trans-hex-2-enoyl-ACP -> NAD + 5-methyl-hexanoyl-ACP  (cytosol)
   Genes: CVIB_RS02595

68. 5-methyl-hexanoyl-ACP:malonyl-[acyl-carrier-protein] C-acyltransferase (decarboxylating) (rxn05388_c0), EC 2.3.1.0
   Malonyl-acyl-carrierprotein- + 5-methyl-hexanoyl-ACP -> CO2 + ACP + 7-methyl-3-oxo-octanoyl-ACP  (cytosol)
   Genes: CVIB_RS01030 and CVIB_RS01050

69. 7-methyl-3-oxo-octanoyl-ACP:NADP+ oxidoreductase (rxn05389_c0), EC 1.1.1.0
   NADPH + H+ + 7-methyl-3-oxo-octanoyl-ACP <-> NADP + 7-methyl-3-hydroxy-octanoyl-ACP  (cytosol)
   Genes: CVIB_RS01915 and CVIB_RS01040

70. 7-methyl-3-hydroxy-octanoyl-ACP hydro-lyase (rxn05390_c0), EC 4.2.1.0
   7-methyl-3-hydroxy-octanoyl-ACP -> H2O + 7-methyl-trans-oct-2-enoyl-ACP  (cytosol)

71. 7-methyl-trans-oct-2-enoyl-ACP:NAD+ oxidoreductase (A-specific) (rxn05440_c0), EC 1.3.1.0
   NADH + H+ + 7-methyl-trans-oct-2-enoyl-ACP -> NAD + 7-methyl-octanoyl-ACP  (cytosol)
   Genes: CVIB_RS02595

72. 7-methyl-octanoyl-ACP:malonyl-[acyl-carrier-protein] C-acyltransferase (decarboxylating) (rxn05392_c0), EC 2.3.1.0
   Malonyl-acyl-carrierprotein- + 7-methyl-octanoyl-ACP -> CO2 + ACP + 9-methyl-3-oxo-decanoyl-ACP  (cytosol)
   Genes: CVIB_RS01030 and CVIB_RS01050

73. 9-methyl-3-oxo-decanoyl-ACP:NADP+ oxidoreductase (rxn05393_c0), EC 1.1.1.0
   NADPH + H+ + 9-methyl-3-oxo-decanoyl-ACP <-> NADP + 9-methyl-3-hydroxy-decanoyl-ACP  (cytosol)
   Genes: CVIB_RS01915 and CVIB_RS01040

74. 9-methyl-3-hydroxy-decanoyl-ACP hydro-lyase (rxn05394_c0), EC 4.2.1.0
   9-methyl-3-hydroxy-decanoyl-ACP -> H2O + 9-methyl-trans-dec-2-enoyl-ACP  (cytosol)

75. 9-methyl-trans-dec-2-enoyl-ACP:NAD+ oxidoreductase (A-specific) (rxn05441_c0), EC 1.3.1.0
   NADH + H+ + 9-methyl-trans-dec-2-enoyl-ACP -> NAD + 9-methyl-decanoyl-ACP  (cytosol)
   Genes: CVIB_RS02595

76. 9-methyl-decanoyl-ACP:malonyl-[acyl-carrier-protein] C-acyltransferase (decarboxylating) (rxn05396_c0), EC 2.3.1.0
   Malonyl-acyl-carrierprotein- + 9-methyl-decanoyl-ACP -> CO2 + ACP + 11-methyl-3-oxo-dodecanoyl-ACP  (cytosol)
   Genes: CVIB_RS01030 and CVIB_RS01050

77. 11-methyl-3-oxo-dodecanoyl-ACP:NADP+ oxidoreductase (rxn05397_c0), EC 1.1.1.0
   NADPH + H+ + 11-methyl-3-oxo-dodecanoyl-ACP <-> NADP + 11-methyl-3-hydroxy-dodecanoyl-ACP  (cytosol)
   Genes: CVIB_RS01040 and CVIB_RS01915

78. 11-methyl-3-hydroxy-dodecanoyl-ACP hydro-lyase (rxn05398_c0), EC 4.2.1.0
   11-methyl-3-hydroxy-dodecanoyl-ACP -> H2O + 11-methyl-trans-dodec-2-enoyl-ACP  (cytosol)

79. 11-methyl-trans-dodec-2-enoyl-ACP:NAD+ oxidoreductase (A-specific) (rxn05442_c0), EC 1.3.1.0
   NADH + H+ + 11-methyl-trans-dodec-2-enoyl-ACP -> NAD + 11-methyl-dodecanoyl-ACP  (cytosol)
   Genes: CVIB_RS02595

80. 11-methyl-dodecanoyl-ACP:malonyl-[acyl-carrier-protein] C-acyltransferase (decarboxylating) (rxn05400_c0), EC 2.3.1.0
   Malonyl-acyl-carrierprotein- + 11-methyl-dodecanoyl-ACP -> CO2 + ACP + 13-methyl-3-oxo-tetra-decanoyl-ACP  (cytosol)
   Genes: CVIB_RS01030 and CVIB_RS01050

81. 13-methyl-3-oxo-tetra-decanoyl-ACP:NADP+ oxidoreductase (rxn05401_c0), EC 1.1.1.0
   NADPH + H+ + 13-methyl-3-oxo-tetra-decanoyl-ACP <-> NADP + 13-methyl-3-hydroxy-tetra-decanoyl-ACP  (cytosol)
   Genes: CVIB_RS01915 and CVIB_RS01040

82. 13-methyl-3-hydroxy-tetra-decanoyl-ACP hydro-lyase (rxn05402_c0), EC 4.2.1.0
   13-methyl-3-hydroxy-tetra-decanoyl-ACP -> H2O + 13-methyl-trans-tetra-dec-2-enoyl-ACP  (cytosol)

83. 13-methyl-trans-tetra-dec-2-enoyl-ACP:NAD+ oxidoreductase (A-specific) (rxn05443_c0), EC 1.3.1.0
   NADH + H+ + 13-methyl-trans-tetra-dec-2-enoyl-ACP -> NAD + 13-methyl-tetra-decanoyl-ACP  (cytosol)
   Genes: CVIB_RS02595

84. 13-methyl-tetra-decanoyl-ACP:malonyl-[acyl-carrier-protein] C-acyltransferase (decarboxylating) (rxn05404_c0), EC 2.3.1.0
   Malonyl-acyl-carrierprotein- + 13-methyl-tetra-decanoyl-ACP -> CO2 + ACP + 15-methyl-3-oxo-hexa-decanoyl-ACP  (cytosol)
   Genes: CVIB_RS01030 and CVIB_RS01050

85. 15-methyl-3-oxo-hexa-decanoyl-ACP:NADP+ oxidoreductase (rxn05405_c0), EC 1.1.1.0
   NADPH + H+ + 15-methyl-3-oxo-hexa-decanoyl-ACP <-> NADP + 15-methyl-3-hydroxy-hexa-decanoyl-ACP  (cytosol)
   Genes: CVIB_RS01040 and CVIB_RS01915

86. 15-methyl-3-hydroxy-hexa-decanoyl-ACP hydro-lyase (rxn05406_c0), EC 4.2.1.0
   15-methyl-3-hydroxy-hexa-decanoyl-ACP -> H2O + 15-methyl-trans-hexa-dec-2-enoyl-ACP  (cytosol)

87. 15-methyl-trans-hexa-dec-2-enoyl-ACP:NAD+ oxidoreductase (A-specific) (rxn05444_c0), EC 1.3.1.0
   NADH + H+ + 15-methyl-trans-hexa-dec-2-enoyl-ACP -> NAD + 15-methyl-hexa-decanoyl-ACP  (cytosol)
   Genes: CVIB_RS02595

88. 4-methyl-3-oxo-pentanoyl-ACP:NADP+ oxidoreductase (rxn05410_c0), EC 1.1.1.0
   NADPH + H+ + 4-methyl-3-oxo-pentanoyl-ACP <-> NADP + 4-methyl-3-hydroxy-pentanoyl-ACP  (cytosol)
   Genes: CVIB_RS01915 and CVIB_RS01040

89. 4-methyl-3-oxo-hexanoyl-ACP:NADP+ oxidoreductase (rxn05360_c0), EC 1.1.1.0
   NADPH + H+ + 4-methyl-3-oxo-hexanoyl-ACP <-> NADP + 4-methyl-3-hydroxy-hexanoyl-ACP  (cytosol)
   Genes: CVIB_RS01915 and CVIB_RS01040

90. 4-methyl-3-hydroxy-hexanoyl-ACP hydro-lyase (rxn05361_c0), EC 4.2.1.0
   4-methyl-3-hydroxy-hexanoyl-ACP -> H2O + 4-methyl-trans-hex-2-enoyl-ACP  (cytosol)

91. 4-methyl-trans-hex-2-enoyl-ACP:NAD+ oxidoreductase (A-specific) (rxn05433_c0), EC 1.3.1.0
   NADH + H+ + 4-methyl-trans-hex-2-enoyl-ACP -> NAD + 4-methyl-hexanoyl-ACP  (cytosol)
   Genes: CVIB_RS02595

92. 4-methyl-hexanoyl-ACP:malonyl-[acyl-carrier-protein] C-acyltransferase (decarboxylating) (rxn05363_c0), EC 2.3.1.0
   Malonyl-acyl-carrierprotein- + 4-methyl-hexanoyl-ACP -> CO2 + ACP + 6-methyl-3-oxo-octanoyl-ACP  (cytosol)
   Genes: CVIB_RS01030 and CVIB_RS01050

93. 6-methyl-3-oxo-octanoyl-ACP:NADP+ oxidoreductase (rxn05364_c0), EC 1.1.1.0
   NADPH + H+ + 6-methyl-3-oxo-octanoyl-ACP <-> NADP + 6-methyl-3-hydroxy-octanoyl-ACP  (cytosol)
   Genes: CVIB_RS01915 and CVIB_RS01040